superpathway of adenosylcobalamin salvage from cobinamide I in Edwardsiella ictaluri
Subsystem of Edwardsiella_ictaluri_Metacyc (JunGeng/Microbiota-D3), a genome-scale metabolic model of Edwardsiella ictaluri. It holds 5 reactions and 4 genes.

- 5,6-dimethylbenzimidazole + beta-nicotinate D-ribonucleotide → alpha-ribazole 5'-phosphate + nicotinate + H+ in the system. nicotinate D-ribonucleotide:5,6-dimethylbenzimidazole phospho-D-ribosyltransferase;nicotinate-nucleotide--dimethylbenzimidazole phosphoribosyltransferase (EC 2.4.2.21), encoded by cobT.
- adenosylcobinamide-GDP + alpha-ribazole 5'-phosphate → adenosylcobalamin 5'-phosphate + GMP + H+ in the system. adenosyl-cobalamin-5'-phosphate synthase;adenosylcobinamide-GDP:alpha-ribazole-5-phosphate ribazoletransferase;cobalamin 5'-phosphate synthase;adenosylcobalamin synthase (EC 2.7.8.26), encoded by cobS.
- adenosylcobalamin 5'-phosphate + H2O → adenosylcobalamin + phosphate in the system. adenosylcobalamine-5'-phosphate phosphatase;alpha-ribazole-5'-phosphate phosphatase;adenosylcobalamin 5'-phosphate phosphatase (EC 3.1.3.73), encoded by DB741_RS07790. PMID 12195810.
- adenosylcobinamide + ATP → adenosyl-cobinamide phosphate + ADP + H+ in the system. ATP:adenosylcobinamide phosphotransferase (EC 2.7.1.156), encoded by cobU.
- adenosyl-cobinamide phosphate + GTP + H+ → adenosylcobinamide-GDP + diphosphate in the system. adenosylcobinamide-phosphate guanylyltransferase;GTP:adenosylcobinamide-phosphate guanylyltransferase;cobinamide phosphate guanylyltransferase (EC 2.7.7.62), encoded by cobU.